Cardiolipin Biosynthesis CL(a-13:0/i-15:0/18:2(9Z,11Z)/i-16:0)[rac] (SMP0396061)

Organism: Homo sapiens
Category: Metabolite Pathway / Metabolic

Description
Cardiolipin (CL) is an important component of the inner mitochondrial membrane where it constitutes about 20% of the total lipid composition. It is essential for the optimal function of numerous enzymes that are involved in mitochondrial energy metabolism (Wikipedia). Cardiolipin biosynthesis occurs mainly in the mitochondria, but there also exists an alternative synthesis route for CDP-diacylglycerol that takes place in the endoplasmic reticulum. This second route may supplement this pathway. All membrane-localized enzymes are coloured dark green in the image. First, dihydroxyacetone phosphate (or glycerone phosphate) from glycolysis is used by the cytosolic enzyme glycerol-3-phosphate dehydrogenase [NAD(+)] to synthesize sn-glycerol 3-phosphate. Second, the mitochondrial outer membrane enzyme glycerol-3-phosphate acyltransferase esterifies an acyl-group to the sn-1 position of sn-glycerol 3-phosphate to form 1-acyl-sn-glycerol 3-phosphate (lysophosphatidic acid or LPA). Third, the enzyme 1-acyl-sn-glycerol-3-phosphate acyltransferase converts LPA into phosphatidic acid (PA or 1,2-diacyl-sn-glycerol 3-phosphate) by esterifying an acyl-group to the sn-2 position of the glycerol backbone. PA is then transferred to the inner mitochondrial membrane to continue cardiolipin synthesis. Fourth, magnesium-dependent phosphatidate cytidylyltransferase catalyzes the conversion of PA into CDP-diacylglycerol. Fifth, CDP-diacylglycerol--glycerol-3-phosphate 3-phosphatidyltransferase synthesizes phosphatidylglycerophosphate (PGP). Sixth, phosphatidylglycerophosphatase and protein-tyrosine phosphatase dephosphorylates PGP to form phosphatidylglycerol (PG). Last, cardiolipin synthase catalyzes the synthesis of cardiolipin by transferring a phosphatidyl group from a second CDP-diacylglycerol to PG. It requires a divalent metal cation cofactor.

Reactions among these elements
1. Dihydroxyacetone phosphate + NADH => Glycerol 3-phosphate + NAD; enzyme: Glycerol-3-phosphate dehydrogenase [NAD(+)], cytoplasmic (GPD1)
2. Anteisotridecanoyl-CoA + Glycerol 3-phosphate => Coenzyme A + LysoPA(a-13:0/0:0); enzyme: Glycerol-3-phosphate acyltransferase (GPAM)
3. LysoPA(a-13:0/0:0) + Isopentadecanoyl-CoA => PA(a-13:0/i-15:0) + Coenzyme A; enzyme: 1-Acyl-sn-glycerol-3-phosphate acyltransferase epsilon (AGPAT5)
4. Cytidine triphosphate + PA(a-13:0/i-15:0) => Pyrophosphate + CDP-DG(a-13:0/i-15:0); enzyme: Phosphatidate cytidylyltransferase 2 (CDS2)
5. CDP-DG(a-13:0/i-15:0) + Glycerol 3-phosphate => PGP(a-13:0/i-15:0) + Cytidine monophosphate; enzyme: CDP-diacylglycerol--glycerol-3-phosphate 3-phosphatidyltransferase, mitochondrial (PGS1)

Proteins
Glycerol-3-phosphate dehydrogenase [NAD(+)], cytoplasmic (GPD1, P21695); 1-Acyl-sn-glycerol-3-phosphate acyltransferase epsilon (AGPAT5, Q9NUQ2); Phosphatidate cytidylyltransferase 2 (CDS2, O95674); CDP-diacylglycerol--glycerol-3-phosphate 3-phosphatidyltransferase, mitochondrial (PGS1, Q32NB8); Phosphatidylglycerophosphatase and protein-tyrosine phosphatase 1 (PTPMT1, Q8WUK0); Cardiolipin synthase (CRLS1, Q9UJA2); Glycerol-3-phosphate acyltransferase

Genes in the diagram
GPAM

Metabolites
Anteisotridecanoyl-CoA; CDP-DG(18:2(9Z,11Z)/i-16:0); CDP-DG(a-13:0/i-15:0); Coenzyme A; Cytidine monophosphate; Cytidine triphosphate; Dihydroxyacetone phosphate; Glycerol 3-phosphate; Hydrogen Ion; Isopentadecanoyl-CoA; LysoPA(a-13:0/0:0); NAD; NADH; PA(a-13:0/i-15:0); PG(16:0/16:0); PGP(a-13:0/i-15:0); Phosphate; Pyrophosphate; Water

References
PMID 16678169, PMID 21173190, PMID 22409430, PMID 18238778, PMID 24549054, PMID 7772607, PMID 14702039, PMID 17974005